A KEGG organism pathway
Organism: Aeromonas sp. CU5 (Prokaryotes > Bacteria > other Gammaproteobacteria > Aeromonas)
Projected from a reference pathway through KEGG orthologs, so not all of it need apply to this organism.

## Genes
- CK911_03440: DNA polymerase III subunit epsilon [K02342; EC 2.7.7.7]
- CK911_08080: DNA polymerase III subunit epsilon [K02342; EC 2.7.7.7]
- CK911_01805: DNA polymerase III subunit alpha [K02337; EC 2.7.7.7]
- CK911_05450: DNA polymerase III subunit gamma/tau [K02343; EC 2.7.7.7]
- holB (CK911_06625): DNA polymerase III subunit delta' [K02341; EC 2.7.7.7]
- holA (CK911_12545): DNA polymerase III subunit delta [K02340; EC 2.7.7.7]
- CK911_20210: hypothetical protein [K02344; EC 2.7.7.7]
- CK911_15325: DNA polymerase III subunit chi [K02339; EC 2.7.7.7]
- CK911_17305: DNA polymerase III subunit beta [K02338; EC 2.7.7.7]
- CK911_00805: replicative DNA helicase [K02314; EC 5.6.2.3]
- CK911_20335: DNA primase [K02316; EC 2.7.7.101]
- CK911_14440: single-stranded DNA-binding protein [K03111]
- CK911_03435: ribonuclease HI [K03469; EC 3.1.26.4]
- CK911_01800: ribonuclease HII [K03470; EC 3.1.26.4]
- CK911_16495: DNA polymerase I [K02335; EC 2.7.7.7]
- ligA (CK911_11495): DNA ligase (NAD(+)) LigA [K01972; EC 6.5.1.2]

This pathway is DNA replication - Aeromonas sp. CU5.
KEGG pathway aem03030
Class: Genetic Information Processing > Replication and repair

A complex network of interacting proteins and enzymes is required for DNA replication. Generally, DNA replication follows a multistep enzymatic pathway. At the DNA replication fork, a DNA helicase (DnaB or MCM complex) precedes the DNA synthetic machinery and unwinds the duplex parental DNA in cooperation with the SSB or RPA. On the leading strand, replication occurs continuously in a 5 to 3 direction, whereas on the lagging strand, DNA replication occurs discontinuously by synthesis and joining of short Okazaki fragments. In prokaryotes, the leading strand replication apparatus consists of a DNA polymerase (pol III core), a sliding clamp (beta), and a clamp loader (gamma delta complex). The DNA primase (DnaG) is needed to form RNA primers. Normally, during replication of the lagging-strand DNA template, an RNA primer is removed either by an RNase H or by the 5 to 3 exonuclease activity of DNA pol I, and the DNA ligase joins the Okazaki fragments. In eukaryotes, three DNA polymerases (alpha, delta, and epsilon) have been identified. DNA primase forms a permanent complex with DNA polymerase alpha. PCNA and RFC function as a clamp and a clamp loader. FEN 1 and RNase H1 remove the RNA from the Okazaki fragments and DNA ligase I joins the DNA.
